281310.6 (emmamglass/PATHGENN): Cysteine and methionine metabolism
Organism: Haemophilus influenzae 86-028NP
25 reactions and 29 genes.
The model file names no subsystems; reactions are grouped by the subsystem or pathway that their identifiers have in BiGG, VMH, KEGG or MetaCyc, so a group may be only a fragment of its pathway.
The model names genes by KEGG entries, such as hit:NTHI0211. These are probably homologs, not this organism's own genes.

reaction | equation | compartment | EC | gene rule | PMID
rxn01735_c: L-Cystine L-Cysteine-Lyase (Deaminating) | L-Cystine + H2O <-> Thiocysteine + NH3 + Pyruvate | cytosol | 4.4.1.1, 4.4.1.8 | hit:NTHI0211 or hit:NTHI1275 | -
rxn02229_c: 3-Mercaptopyruvate:cyanide sulfurtransferase | Sulfite + Mercaptopyruvate <-> Pyruvate + H2S2O3 | cytosol | 2.8.1.2 | frf:LO80_06760 | -
rxn27109_c: Serine Acetyltransferase | L-Serine + Acetyl-CoA <-> O-Acetyl-L-serine + CoA | cytosol | 2.3.1.30 | hin:HI0606 | -
rxn32343_c: Cysteine Synthase | H2S + O-Acetyl-L-serine -> Acetate + L-Cysteine | cytosol | 2.5.1.47, 2.5.1.65 | pfla:Pflav_073950 or hit:NTHI1269 or thap:FNC98_15825 | -
rxn33352_c: L-Cysteine Hydrogen-Sulfide-Lyase (Deaminating; Pyruvate-Forming) | L-Cysteine + H2O -> NH3 + Pyruvate + H2S + H+ | cytosol | 4.1.99.1, 4.4.1.1, 4.4.1.28 | hit:NTHI0211 or hit:NTHI1275 | -
rxn34671_c: CGT | Mercaptopyruvate + L-Glutamate <-> 2-Oxoglutarate + L-Cysteine | cytosol | 2.6.1.1, 2.6.1.3 | hit:NTHI1423 | -
rxn33740_c: L-Cysteate:2-oxoglutarate aminotransferase | L-Cysteate + 2-Oxoglutarate <-> 3-Sulfopyruvate + L-Glutamate | cytosol | 2.6.1.1 | hit:NTHI1423 | -
rxn33295_c: 3-Sulfino-L-Alanine:2-Oxoglutarate Aminotransferase | 3-Sulfinoalanine + 2-Oxoglutarate <-> 3-Sulfinopyruvate + L-Glutamate | cytosol | 2.6.1.1 | hit:NTHI1423 | -
rxn32249_c: 2-keto-4-methylthiobutyrate transamination | 4-methylthio 2-oxobutyrate + L-Glutamate <-> 2-Oxoglutarate + L-Methionine | cytosol | 2.6.1.5, 2.6.1.57 | mdv:C5Q96_00430 | -
rxn35345_c: 5-Methyltetrahydrofolate:L-homocysteine S-methyltransferase | 5-Methyltetrahydrofolate + Homocysteine <-> L-Methionine + Tetrahydrofolate | cytosol | 2.1.1.13 | daa:AKL17_2636 | -
rxn30731_c: L-Methionine methanethiol-lyase (deaminating) | H2O + L-Methionine -> MTTL + NH3 + 2-Oxobutyrate | cytosol | 4.4.1.11 | cbi:CLJ_B0032 | -
rxn28979_c: Methionine Adenosyltransferase | H2O + ATP + L-Methionine -> Phosphate + PPi + S-Adenosyl-L-methionine + H+ | cytosol | 2.5.1.6 | hit:NTHI1340 | -
rxn35283_c: DNA (cytosine-5-)-methyltransferase | DNA cytosine + S-Adenosyl-L-methionine <-> DNA 5-methylcytosine + S-Adenosyl-homocysteine + H+ | cytosol | 2.1.1.37 | hit:NTHI1787 or kco:BWI95_17210 or hit:NTHI1460 or mani:DP067_03585 or echg:FY206_05140 or haeg:NCTC8502_01553 or plh:VT85_23895 or hit:NTHI1487 | -
rxn00143_c: S-Adenosyl-L-homocysteine homocysteinylribohydrolase | H2O + S-Adenosyl-homocysteine <-> S-Ribosylhomocysteine + Adenine | cytosol | 3.2.2.9 | hit:NTHI1389 | -
rxn30734_c: 5'-methylthioadenosine nucleosidase | 5-Methylthioadenosine + H2O <-> 5-Methylthio-D-ribose + Adenine | cytosol | 3.2.2.16, 3.2.2.9 | hit:NTHI1389 | -
rxn14169_c: S-(5-deoxy-D-ribos-5-yl)-L-homocysteine homocysteine-lyase[(4S)-4,5-dihydroxypentan-2,3-dione-forming] | S-Ribosylhomocysteine -> N-(3-Oxododecanoyl)homoserine lactone + Homocysteine | cytosol | 4.4.1.21 | hit:NTHI0621 | -
rxn35284_c: 5-Methyltetrahydropteroyltriglutamate---Homocysteine S-Methyltransferase | 5-Methyltetrahydropteroyltri-L-glutamate + Homocysteine -> L-Methionine + Tetrahydropteroyltri-L-glutamate | cytosol | 2.1.1.14 | hip:CGSHiEE_03520 or hin:HI1702 or hic:NTHIC486_00959 | -
rxn04934_c: (R)-2-hydroxyacid:NAD+ oxidoreductase | (2R)-3-Sulfolactate + NAD <-> NADH + H+ + 3-Sulfopyruvate | cytosol | 1.1.1.272, 1.1.1.337 | hit:NTHI1381 | -
rxn33298_c: O-Acetyl-L-Homoserine Succinate-Lyase (Adding Cysteine) | L-Cysteine + O-Acetyl-L-homoserine -> Acetate + H+ + Cystathionine | cytosol | 2.5.1.48 | hia:H733_0649 | -
rxn28045_c: O-Succinylhomoserine (Thiol)-Lyase | L-Cysteine + O-Succinyl-L-homoserine -> Succinate + H+ + (2R)-2-azaniumyl-4-{[(2R)-2-azaniumyl-2-carboxylatoethyl]sulfanyl}butanoate | cytosol | 2.5.1.48, 4.2.99.9 | hia:H733_0649 | -
rxn30634_c: Beta-cystathionase | (2R)-2-azaniumyl-4-{[(2R)-2-azaniumyl-2-carboxylatoethyl]sulfanyl}butanoate + H2O -> Homocysteine + NH3 + Pyruvate | cytosol | 4.4.1.8 | hit:NTHI0211 or hit:NTHI1275 | -
rxn00426_c: L-Serine hydro-lyase (deaminating) | L-Serine <-> Dehydroalanine + H2O | cytosol | 4.3.1.17 | hit:NTHI0397 | -
rxn33981_c: Homoserine O-Succinyltransferase | Succinyl-CoA + L-Homoserine -> O-Succinyl-L-homoserine + CoA | cytosol | 2.3.1.46 | hit:NTHI1901 | -
rxn27994_c: METBALT-RXN | H2O + O-Succinyl-L-homoserine -> NH3 + Succinate + H+ + 2-Oxobutyrate | cytosol | 2.5.1.48, 4.3.1.- | hia:H733_0649 | -
rxn01303_c: Acetyl-CoA:L-homoserine O-acetyltransferase | Acetyl-CoA + L-Homoserine -> O-Acetyl-L-homoserine + CoA | cytosol | 2.3.1.31 | hit:NTHI1901 | -